One subsystem of Gut microbiome atlas model msp_0696, a genome-scale metabolic model of Acidaminococcus fermentans (metagenomic species pangenome msp_0696): 147 reactions.
The model file names no subsystems; reactions are grouped by the subsystem or pathway that their identifiers have in BiGG, VMH, KEGG or MetaCyc, so a group may be only a fragment of its pathway.

1. t_Cl
   Cl- [boundary] ⇌ Cl- [cytosol]

2. t_Sulfate
   Sulfate [boundary] ⇌ Sulfate [cytosol]

3. t_Cu2+
   Cu2+ [boundary] ⇌ Cu2+ [cytosol]

4. t_Mg
   Mg [boundary] ⇌ Mg [cytosol]

5. t_Ca2+
   Ca2+ [boundary] ⇌ Ca2+ [cytosol]

6. t_NH3
   NH3 [boundary] ⇌ NH3 [cytosol]

7. t_H2O
   H2O [boundary] ⇌ H2O [cytosol]

8. t_Biomass
   Biomass [boundary] ⇌ Biomass [cytosol]

9. t_Butyrate
   Butyrate [boundary] ⇌ Butyrate [cytosol]

10. t_D-Lactate
   D-Lactate [boundary] ⇌ D-Lactate [cytosol]

11. t_Ethanol
   Ethanol [boundary] ⇌ Ethanol [cytosol]

12. t_Formate
   Formate [boundary] ⇌ Formate [cytosol]

13. t_H2
   H2 [boundary] ⇌ H2 [cytosol]

14. t_L-Lactate
   L-Lactate [boundary] ⇌ L-Lactate [cytosol]

15. t_Nitrite
   Nitrite [boundary] ⇌ Nitrite [cytosol]

16. t_Phosphate
   Phosphate [boundary] ⇌ Phosphate [cytosol]

17. t_Propionate
   Propionate [boundary] ⇌ Propionate [cytosol]

18. t_O2
   O2 [boundary] ⇌ O2 [cytosol]

19. t_D-Glucose
   D-Glucose [boundary] ⇌ D-Glucose [cytosol]

20. t_CO2
   CO2 [boundary] ⇌ CO2 [cytosol]

21. t_Acetate
   Acetate [boundary] ⇌ Acetate [cytosol]

22. t_Succinate
   Succinate [boundary] ⇌ Succinate [cytosol]

23. t_H2S
   H2S [boundary] ⇌ H2S [cytosol]

24. t_Fe2
   Fe2+ [boundary] ⇌ Fe2+ [cytosol]

25. t_fe3
   fe3 [boundary] ⇌ fe3 [cytosol]

26. t_Acetaldehyde
   Acetaldehyde [boundary] ⇌ Acetaldehyde [cytosol]

27. t_Adenosine
   Adenosine [boundary] ⇌ Adenosine [cytosol]

28. t_AMP
   AMP [boundary] ⇌ AMP [cytosol]

29. t_Amylotriose
   Amylotriose [boundary] ⇌ Amylotriose [cytosol]

30. t_BIOT
   BIOT [boundary] ⇌ BIOT [cytosol]

31. t_Choline
   Choline [boundary] ⇌ Choline [cytosol]

32. t_Cytidine
   Cytidine [boundary] ⇌ Cytidine [cytosol]

33. t_Cytosine
   Cytosine [boundary] ⇌ Cytosine [cytosol]

34. t_DAlanine
   D-Alanine [boundary] ⇌ D-Alanine [cytosol]

35. t_Deoxycytidine
   Deoxycytidine [boundary] ⇌ Deoxycytidine [cytosol]

36. t_Deoxyguanosine
   Deoxyguanosine [boundary] ⇌ Deoxyguanosine [cytosol]

37. t_Deoxyinosine
   Deoxyinosine [boundary] ⇌ Deoxyinosine [cytosol]

38. t_Deoxyuridine
   Deoxyuridine [boundary] ⇌ Deoxyuridine [cytosol]

39. t_DRibose
   D-Ribose [boundary] ⇌ D-Ribose [cytosol]

40. t_DSerine
   D-Serine [boundary] ⇌ D-Serine [cytosol]

41. t_Glycerol
   Glycerol [boundary] ⇌ Glycerol [cytosol]

42. t_GSH
   GSH [boundary] ⇌ GSH [cytosol]

43. t_Guanine
   Guanine [boundary] ⇌ Guanine [cytosol]

44. t_H2S2O3
   H2S2O3 [boundary] ⇌ H2S2O3 [cytosol]

45. t_Heme
   Heme [boundary] ⇌ Heme [cytosol]

46. t_Homocysteine
   Homocysteine [boundary] ⇌ Homocysteine [cytosol]

47. t_HYXN
   HYXN [boundary] ⇌ HYXN [cytosol]

48. t_Inosine
   Inosine [boundary] ⇌ Inosine [cytosol]

49. t_LAlanine
   L-Alanine [boundary] ⇌ L-Alanine [cytosol]

50. t_LArginine
   L-Arginine [boundary] ⇌ L-Arginine [cytosol]

51. t_LAsparagine
   L-Asparagine [boundary] ⇌ L-Asparagine [cytosol]

52. t_LAspartate
   L-Aspartate [boundary] ⇌ L-Aspartate [cytosol]

53. t_LCysteine
   L-Cysteine [boundary] ⇌ L-Cysteine [cytosol]

54. t_LGlutamate
   L-Glutamate [boundary] ⇌ L-Glutamate [cytosol]

55. t_LGlutamine
   L-Glutamine [boundary] ⇌ L-Glutamine [cytosol]

56. t_LHistidine
   L-Histidine [boundary] ⇌ L-Histidine [cytosol]

57. t_LInositol
   L-Inositol [boundary] ⇌ L-Inositol [cytosol]

58. t_LIsoleucine
   L-Isoleucine [boundary] ⇌ L-Isoleucine [cytosol]

59. t_LLeucine
   L-Leucine [boundary] ⇌ L-Leucine [cytosol]

60. t_LLysine
   L-Lysine [boundary] ⇌ L-Lysine [cytosol]

61. t_LMethionine
   L-Methionine [boundary] ⇌ L-Methionine [cytosol]

62. t_LPhenylalanine
   L-Phenylalanine [boundary] ⇌ L-Phenylalanine [cytosol]

63. t_LThreonine
   L-Threonine [boundary] ⇌ L-Threonine [cytosol]

64. t_LTryptophan
   L-Tryptophan [boundary] ⇌ L-Tryptophan [cytosol]

65. t_LTyrosine
   L-Tyrosine [boundary] ⇌ L-Tyrosine [cytosol]

66. t_LValine
   L-Valine [boundary] ⇌ L-Valine [cytosol]

67. t_Maltose
   Maltose [boundary] ⇌ Maltose [cytosol]

68. t_Niacin
   Niacin [boundary] ⇌ Niacin [cytosol]

69. t_Ornithine
   Ornithine [boundary] ⇌ Ornithine [cytosol]

70. t_PPi
   PPi [boundary] ⇌ PPi [cytosol]

71. t_Pyridoxol
   Pyridoxol [boundary] ⇌ Pyridoxol [cytosol]

72. t_XAN
   XAN [boundary] ⇌ XAN [cytosol]

73. t_5Deoxyadenosine
   5'-Deoxyadenosine [boundary] ⇌ 5'-Deoxyadenosine [cytosol]

74. t_Acetoacetate
   Acetoacetate [boundary] ⇌ Acetoacetate [cytosol]

75. t_Carnosine
   Carnosine [boundary] ⇌ Carnosine [cytosol]

76. t_Citrate
   Citrate [boundary] ⇌ Citrate [cytosol]

77. t_CysGly
   Cys-Gly [boundary] ⇌ Cys-Gly [cytosol]

78. t_Glycine
   Glycine [boundary] ⇌ Glycine [cytosol]

79. t_LProline
   L-Proline [boundary] ⇌ L-Proline [cytosol]

80. t_Maltohexaose
   Maltohexaose [boundary] ⇌ Maltohexaose [cytosol]

81. t_Methanol
   Methanol [boundary] ⇌ Methanol [cytosol]

82. t_NAcetylDglucosamine
   N-Acetyl-D-glucosamine [boundary] ⇌ N-Acetyl-D-glucosamine [cytosol]

83. t_PM
   PM [boundary] ⇌ PM [cytosol]

84. t_Putrescine
   Putrescine [boundary] ⇌ Putrescine [cytosol]

85. t_Pyridoxal
   Pyridoxal [boundary] ⇌ Pyridoxal [cytosol]

86. t_Riboflavin
   Riboflavin [boundary] ⇌ Riboflavin [cytosol]

87. t_Salicin
   Salicin [boundary] ⇌ Salicin [cytosol]

88. t_Spermidine
   Spermidine [boundary] ⇌ Spermidine [cytosol]

89. t_Sucrose
   Sucrose [boundary] ⇌ Sucrose [cytosol]

90. t_Taurine
   Taurine [boundary] ⇌ Taurine [cytosol]

91. t_Thiamin
   Thiamin [boundary] ⇌ Thiamin [cytosol]

92. t_Thyminose
   Thyminose [boundary] ⇌ Thyminose [cytosol]

93. t_TRHL
   TRHL [boundary] ⇌ TRHL [cytosol]

94. t_Uracil
   Uracil [boundary] ⇌ Uracil [cytosol]

95. t_Uridine
   Uridine [boundary] ⇌ Uridine [cytosol]

96. t_Ursin
   Ursin [boundary] ⇌ Ursin [cytosol]

97. t_Mn2+
   Mn2+ [boundary] ⇌ Mn2+ [cytosol]

98. t_Formaldehyde
   Formaldehyde [boundary] ⇌ Formaldehyde [cytosol]

99. t_Fumarate
   Fumarate [boundary] ⇌ Fumarate [cytosol]

100. t_Oxidized glutathione
   Oxidized glutathione [boundary] ⇌ Oxidized glutathione [cytosol]

101. t_Adenine
   Adenine [boundary] ⇌ Adenine [cytosol]

102. t_Nicotinamide
   Nicotinamide [boundary] ⇌ Nicotinamide [cytosol]

103. t_4-Hydroxybenzoate
   4-Hydroxybenzoate [boundary] ⇌ 4-Hydroxybenzoate [cytosol]

104. t_Co2+
   Co2+ [boundary] ⇌ Co2+ [cytosol]

105. t_D-Glutamate
   D-Glutamate [boundary] ⇌ D-Glutamate [cytosol]

106. t_Chorismate
   Chorismate [boundary] ⇌ Chorismate [cytosol]

107. t_Folate
   Folate [boundary] ⇌ Folate [cytosol]

108. t_N-Acetyl-D-mannosamine
   N-Acetyl-D-mannosamine [boundary] ⇌ N-Acetyl-D-mannosamine [cytosol]

109. t_Siroheme
   Siroheme [boundary] ⇌ Siroheme [cytosol]

110. t_Menaquinone 7
   Menaquinone 7 [boundary] ⇌ Menaquinone 7 [cytosol]

111. NADH dehydrogenase (menaquinone-7 & 4 protons), EC 1.6.5.3
   NADH [cytosol] + 5 H+ [cytosol] + Menaquinone 7 [cytosol] → NAD [cytosol] + mql7 [cytosol] + 4 H+ [extracellularC]

112. NADH dehydrogenase (Menaquinone 7 & 2 protons)
   NADH [cytosol] + 3 H+ [cytosol] + Menaquinone 7 [cytosol] → NAD [cytosol] + mql7 [cytosol] + 2 H+ [extracellularC]

113. t_2-Demethylmenaquinone 8
   2-Demethylmenaquinone 8 [boundary] ⇌ 2-Demethylmenaquinone 8 [cytosol]

114. NADH dehydrogenase (demethylmenaquinone-8 & 3 protons) (periplasm), EC 1.6.5.3
   NADH [cytosol] + 2-Demethylmenaquinone 8 [cytosol] + H+ [extracellularC] → NAD [cytosol] + 2-Demethylmenaquinol 8 [cytosol]

115. NADH dehydrogenase (demethylmenaquinone-8 & 2.8 protons), EC 1.6.5.3
   NADH [cytosol] + 3.8 H+ [cytosol] + 2-Demethylmenaquinone 8 [cytosol] → NAD [cytosol] + 2-Demethylmenaquinol 8 [cytosol] + 2.8 H+ [extracellularC]

116. t_Menaquinone 8
   Menaquinone 8 [boundary] ⇌ Menaquinone 8 [cytosol]

117. NADH dehydrogenase (menaquinone-8 & 3 protons) (periplasm), EC 1.6.5.3
   NADH [cytosol] + 4 H+ [cytosol] + Menaquinone 8 [cytosol] → NAD [cytosol] + Menaquinol 8 [cytosol] + 3 H+ [extracellularC]

118. NADH dehydrogenase (menaquinone-8 & 2 protons), EC 1.6.5.3
   NADH [cytosol] + 3 H+ [cytosol] + Menaquinone 8 [cytosol] → NAD [cytosol] + Menaquinol 8 [cytosol] + 2 H+ [extracellularC]

119. t_Ubiquinone-8
   Ubiquinone-8 [boundary] ⇌ Ubiquinone-8 [cytosol]

120. t_2-Oxobutyrate
   2-Oxobutyrate [boundary] ⇌ 2-Oxobutyrate [cytosol]

121. t_3MOP
   3MOP [boundary] ⇌ 3MOP [cytosol]

122. t_ABEE
   ABEE [boundary] ⇌ ABEE [cytosol]

123. t_Neu5Ac
   Neu5Ac [boundary] ⇌ Neu5Ac [cytosol]

124. t_Glycerol-3-phosphate
   Glycerol-3-phosphate [boundary] ⇌ Glycerol-3-phosphate [cytosol]

125. t_H+
   H+ [boundary] ⇌ H+ [cytosol]

126. t_indol
   indol [boundary] ⇌ indol [cytosol]

127. t_Nicotinamide ribonucleotide
   Nicotinamide ribonucleotide [boundary] ⇌ Nicotinamide ribonucleotide [cytosol]

128. t_PAN
   PAN [boundary] ⇌ PAN [cytosol]

129. t_Pyridoxal phosphate
   Pyridoxal phosphate [boundary] ⇌ Pyridoxal phosphate [cytosol]

130. t_Zn2+
   Zn2+ [boundary] ⇌ Zn2+ [cytosol]

131. t_1,2-Diacyl-sn-glycerol dioctadecanoyl
   1,2-Diacyl-sn-glycerol dioctadecanoyl [boundary] ⇌ 1,2-Diacyl-sn-glycerol dioctadecanoyl [cytosol]

132. t_meso-2,6-Diaminopimelate
   meso-2,6-Diaminopimelate [boundary] ⇌ meso-2,6-Diaminopimelate [cytosol]

133. t_L-Serine
   L-Serine [boundary] ⇌ L-Serine [cytosol]

134. t_D-Fructose
   D-Fructose [boundary] ⇌ D-Fructose [cytosol]

135. t_beta D-Galactose
   beta D-Galactose [boundary] ⇌ beta D-Galactose [cytosol]

136. t_L-Fucose
   L-Fucose [boundary] ⇌ L-Fucose [cytosol]

137. t_Starch
   Starch [boundary] ⇌ Starch [cytosol]

138. t_octanoate
   octanoate [boundary] ⇌ octanoate [cytosol]

139. t_Amylose
   Amylose [boundary] ⇌ Amylose [cytosol]

140. t_Isovaleric_acid
   Isovaleric acid [boundary] ⇌ Isovaleric acid [cytosol]

141. t_H2O2
   H2O2 [boundary] ⇌ H2O2 [cytosol]

142. NADH dehydrogenase (ubiquinone-8 & 3 protons) (periplasm), EC 1.6.5.3
   NADH [cytosol] + 4 H+ [cytosol] + Ubiquinone-8 [cytosol] → NAD [cytosol] + Ubiquinol-8 [cytosol] + 3 H+ [extracellularC]

143. NADH:ubiquinone oxidoreductase, EC 1.6.5.3, 1.6.99.3
   QH2 [cytosol] → Q [cytosol] + 2 H+ [extracellularC]

144. NADH dehydrogenase (ubiquinone-8 & 4 protons), EC 1.6.5.3
   NADH [cytosol] + 5 H+ [cytosol] + Ubiquinone-8 [cytosol] → NAD [cytosol] + Ubiquinol-8 [cytosol] + 4 H+ [extracellularC]

145. NADH dehydrogenase (methylmenaquinone-7 & 4 protons), EC 1.6.5.3
   NADH [cytosol] + 5 H+ [cytosol] + methylmenaquinone 7 [cytosol] → NAD [cytosol] + methymenaquinol 7 [cytosol] + 4 H+ [extracellularC]

146. NADH dehydrogenase (ubiquinone-8 & 3.5 protons), EC 1.6.5.3
   NADH [cytosol] + 4.5 H+ [cytosol] + Ubiquinone-8 [cytosol] → NAD [cytosol] + Ubiquinol-8 [cytosol] + 3.5 H+ [extracellularC]

147. t_Sulfite
   Sulfite [boundary] ⇌ Sulfite [cytosol]

Subsystem: Transport